224914.11 (emmamglass/ProbioticsAndWomensHealth): Phenylpropanoid biosynthesis
Organism: Brucella melitensis bv. 1 str. 16M
3 reactions and 3 genes.
The model file names no subsystems; reactions are grouped by the subsystem or pathway that their identifiers have in BiGG, VMH, KEGG or MetaCyc, so a group may be only a fragment of its pathway.
Identifiers like noa:BKM31_32915 are KEGG genes, often of other species, which seem to stand in for this genome's matching genes.

1. Beta-D-Glucosyl-2-Coumarinate Glucohydrolase, EC 3.2.1.21
   beta-D-Glucosyl-2-coumarinate + H2O <=> beta-D-Glucose + 2-Coumarinate  (cytosol)
   Genes: noa:BKM31_32915 or lxy:O159_27230

2. phenylacrylic acid decarboxylase, EC 4.1.1.-
   4-Coumarate + H+ => 4-Vinylphenol + CO2  (cytosol)
   Genes: bme:BMEII0956

3. rxn02415, EC 4.1.1.-
   Caffeate + H+ => 3,4-Dihydroxystyrene + CO2  (cytosol)
   Genes: bme:BMEII0956